Latest workspace (chan-csu/OptForce_Bdoh): purine deoxyribonucleosides degradation I
Organism: an organism or community that the file does not name
4 reactions and 2 genes.
The model file names no subsystems; reactions are grouped by the subsystem or pathway that their identifiers have in BiGG, VMH, KEGG or MetaCyc, so a group may be only a fragment of its pathway.

1. Deoxyguanosine:orthophosphate ribosyltransferase
   Phosphate + Deoxyguanosine <=> deoxyribose-1-phosphate + Guanine
   Genes: CLAU_0153

2. Deoxyadenosine:orthophosphate ribosyltransferase
   Phosphate + Deoxyadenosine <=> Adenine + deoxyribose-1-phosphate
   Genes: CLAU_0153

3. Deoxyinosine:orthophosphate ribosyltransferase
   Phosphate + Deoxyinosine <=> HYXN + deoxyribose-1-phosphate
   Genes: CLAU_0153

4. Deoxyadenosine aminohydrolase
   H+ + H2O + Deoxyadenosine <=> NH3 + Deoxyinosine
   Genes: CLAU_0797

Genes: CLAU_0153, CLAU_0797